One subsystem of 1736318.0 (lanl/friendlyNets), a genome-scale metabolic model of Pseudorhodoferax sp. Leaf274: 9 reactions and 16 genes.
The model file names no subsystems; reactions are grouped by the subsystem or pathway that their identifiers have in BiGG, VMH, KEGG or MetaCyc, so a group may be only a fragment of its pathway.

1. rxn01203, EC 4.1.2.-
   2,4-Dihydroxyhept-2-enedioate => Pyruvate + 4-Oxobutanoate  (cytosol)
   Genes: WP_200930682.1 or WP_056900619.1

2. Homogentisate:oxygen 1,2-oxidoreductase (decyclizing), EC 1.13.11.5
   Homogentisate + O2 => 4-Maleylacetoacetate + H+  (cytosol)
   Genes: WP_056902022.1

3. 3,4-Dihydroxyphenylacetate:oxygen 2,3-oxidoreductase (decyclizing), EC 1.13.11.15
   Homoprotocatechuate + O2 => 5-Carboxymethyl-2-hydroxymuconic semialdehyde + H+  (cytosol)
   Genes: WP_056897333.1

4. 5-carboxymethyl-2-hydroxymuconic-semialdehyde:NAD+ oxidoreductase, EC 1.1.1.312, 1.2.1.45, 1.2.1.60
   H2O + NAD + 5-Carboxymethyl-2-hydroxymuconic semialdehyde => NADH + 2 H+ + 5-Carboxymethyl-2-hydroxymuconate  (cytosol)
   Genes: WP_056897332.1

5. 5-Carboxymethyl-2-hydroxymuconate delta2,delta4-2-oxo,delta3-isomerase, EC 5.3.3.10
   5-Carboxymethyl-2-hydroxymuconate <=> 5-Carboxy-2-oxohept-3-enedioate  (cytosol)
   Genes: WP_056897722.1

6. 5-Oxopent-3-ene-1,2,5-tricarboxylate carboxy-lyase, EC 4.1.1.68
   H+ + 5-Carboxy-2-oxohept-3-enedioate => CO2 + 2-Hydroxyhepta-2,4-dienedioate  (cytosol)
   Genes: WP_056897312.1 or WP_056897334.1 or WP_056897312.1

7. rxn02885, EC 5.3.2.M1, 5.3.3.-
   2-Hydroxyhepta-2,4-dienedioate => 2-Oxohept-3-enedioate  (cytosol)
   Genes: WP_056897334.1 or WP_056897312.1

8. 4-fumarylacetoacetate fumarylhydrolase, EC 3.7.1.2
   H+ + Fumarate + Acetoacetate <=> Fumarylacetoacetate + H2O  (cytosol)
   Genes: WP_056897485.1 or WP_056902748.1 or WP_056900507.1 or WP_056902821.1 or WP_056897864.1 or WP_056901481.1 or WP_056902023.1

9. rxn02883, EC 4.2.1.-
   2,4-Dihydroxyhept-2-enedioate => H2O + 2-Oxohept-3-enedioate  (cytosol)
   Genes: WP_056897331.1

Subsystem: Tyrosine metabolism